Cardiolipin Biosynthesis CL(15:1(9Z)/15:1(9Z)/15:1(9Z)/15:1(9Z)) (SMP0011362, PW012220)

Organism: Saccharomyces cerevisiae
Category: Metabolic

Steps
1. Hydrogen Ion + Glycerone phosphate + NADPH => NADP + Glycerol 3-phosphate
2. (2E)-Hexadecenoyl-CoA + Glycerol 3-phosphate => Coenzyme A + 1-palmitoylglycerol 3-phosphate; enzyme: Glycerol-3-phosphate O-acyltransferase (GPT2, SCT1)
3. Palmityl-CoA + 1-palmitoylglycerol 3-phosphate => Coenzyme A + PA(15:1(9Z)/15:1(9Z)); enzyme: oleoyl-CoA: lysophosphatidate acyltransferase (LOA1, ALE1, TGL4, SLC1, TGL5)
4. Transport: PA(15:1(9Z)/15:1(9Z)) [Mitochondrial Outer Membrane] => PA(15:1(9Z)/15:1(9Z)) [Inner Membrane]; transporter: Ups1/Mdm35p heterodimer (UPS1, MDM35)
5. Transport: PA(15:1(9Z)/15:1(9Z)) [Endoplasmic Reticulum] => PA(15:1(9Z)/15:1(9Z)) [Mitochondrial Outer Membrane]; transporter: ERMES COMPLEX (MMM1, MDM12, MDM10, MDM34)
6. Cytidine triphosphate + Hydrogen Ion + PA(15:1(9Z)/15:1(9Z)) => CDP-DG(15:1(9Z)/15:1(9Z)) + Pyrophosphate; enzyme: Phosphatidate cytidylyltransferase (CDS1, TAM41); EC 2.7.7.41
7. CDP-DG(15:1(9Z)/15:1(9Z)) + Glycerol 3-phosphate => PGP(15:1(9Z)/15:1(9Z)) + Cytidine monophosphate + Hydrogen Ion; enzyme: CDP-diacylglycerol--glycerol-3-phosphate 3-phosphatidyltransferase (PGS1); EC 2.7.8.5
8. PGP(15:1(9Z)/15:1(9Z)) + Water => PG(15:1(9Z)/15:1(9Z)) + Phosphate; enzyme: Phosphatidylglycerophosphatase GEP4, mitochondrial (GEP4); EC 3.1.3.27
9. PG(15:1(9Z)/15:1(9Z)) + CDP-DG(15:1(9Z)/15:1(9Z)) => Cytidine monophosphate + Hydrogen Ion + CL(15:1(9Z)/15:1(9Z)/15:1(9Z)/15:1(9Z)); enzyme: Cardiolipin synthase (CMP-forming) (CRD1); EC 2.7.8.41
10. CL(15:1(9Z)/15:1(9Z)/15:1(9Z)/15:1(9Z)) => CL(15:1(9Z)/15:1(9Z)/15:1(9Z)/15:1(9Z)) (the change is not specified)
11. CL(15:1(9Z)/15:1(9Z)/15:1(9Z)/15:1(9Z)) => 1-MLCL(0:0/15:1(9Z)/15:1(9Z)/15:1(9Z)); enzyme: lipase Cldp1 (CENPK1137D_3078)
12. 1-MLCL(0:0/15:1(9Z)/15:1(9Z)/15:1(9Z)) => 2-MLCL(15:1(9Z)/15:1(9Z)/15:1(9Z)/0:0)
13. 2-MLCL(15:1(9Z)/15:1(9Z)/15:1(9Z)/0:0) => 2-MLCL(15:1(9Z)/15:1(9Z)/15:1(9Z)/0:0) (the change is not specified)
14. 2-MLCL(15:1(9Z)/15:1(9Z)/15:1(9Z)/0:0) => CL(15:1(9Z)/15:1(9Z)/15:1(9Z)/15:1(9Z)); enzyme: transacylase Taz1p (CENPK1137D_1833)

Proteins
Glycerol-3-phosphate O-acyltransferase 2 (GPT2, P36148); Glycerol-3-phosphate O-acyltransferase 1 (SCT1, P32784); acyl-CoA:lyso-phospholipid acyltransferase (ALE1, Q08548); Probable 1-acyl-sn-glycerol-3-phosphate acyltransferase (SLC1, P33333); Lipase 4 (TGL4, P36165); Lysophosphatidic acid:oleoyl-CoA acyltransferase 1 (LOA1, Q06508); Lipase 5 (TGL5, Q12043); CDP-diacylglycerol--glycerol-3-phosphate 3-phosphatidyltransferase (PGS1, P25578); Phosphatidate cytidylyltransferase, mitochondrial (TAM41, P53230); Phosphatidylglycerophosphatase GEP4, mitochondrial (GEP4, P38812); Protein UPS1, mitochondrial (UPS1, Q05776); Mitochondrial distribution and morphology protein 34 (MDM34, P53083); Phosphatidate cytidylyltransferase (CDS1, P38221); Mitochondrial distribution and morphology protein 35 (MDM35, O60200); Maintenance of mitochondrial morphology protein 1 (MMM1, P41800); Mitochondrial distribution and morphology protein 10 (MDM10, P18409); Mitochondrial distribution and morphology protein 12 (MDM12, Q92328); Cardiolipin synthase (CMP-forming) (CRD1, Q07560); lipase Cldp1 (CENPK1137D_3078, N1P9W4); transacylase Taz1p (CENPK1137D_1833, N1NWI7)

Metabolites
(2E)-Hexadecenoyl-CoA; 1-MLCL(0:0/15:1(9Z)/15:1(9Z)/15:1(9Z)); 1-palmitoylglycerol 3-phosphate; 2-MLCL(15:1(9Z)/15:1(9Z)/15:1(9Z)/0:0); CDP-DG(15:1(9Z)/15:1(9Z)); CL(15:1(9Z)/15:1(9Z)/15:1(9Z)/15:1(9Z)); Coenzyme A; Cytidine monophosphate; Cytidine triphosphate; Glycerol 3-phosphate; Glycerone phosphate; Hydrogen Ion; NADP; NADPH; PA(15:1(9Z)/15:1(9Z)); PG(15:1(9Z)/15:1(9Z)); PGP(15:1(9Z)/15:1(9Z)); Palmityl-CoA; Phosphate; Pyrophosphate; Water

Description
The biosynthesis of cardiolipin (CL) begins in the endoplasmic reticulum. Glycerone phosphate interacts with an NADPH resulting in the release of NADP and glycerol 3-phosphate. Glycerol 3-phosphate reacts with glycerol-3-phosphate O-acyltransferase resulting in the release of 1-acyl-sn-glycerol 3-phosphate (lysophosphatidic acid or LysoPA). The resulting compound reacts with an acyl-CoA via lysophosphatidate acyltransferase, resulting in the release of a phosphatidic acid (PA or 1,2-diacyl-sn-glycerol 3-phosphate). Phosphatidic acid is transported to the mitochondrial outer membrane. Once in, it gets transported into the mitochondrial inner membrane. The phosphatidic acid reacts with cytidine triphosphate through a phosphatidate cytidyltransferase resulting in the release of a CDP-diacylglycerol (CDP-DG). The resulting compound reacts with a glycerol 3-phosphate through a CDP-diacylglycerol-glycerol-3-phosphate 3-phosphatidyltransferase resulting in the release of cytidine monophosphate and phosphatidylglycerophosphate (PGP). PGP reacts with phosphatidylglycerophosphatase GEP4 resulting in the release of phosphatidylglycerol (PG). PG reacts with a CDP-DG through a cardiolipin synthase resulting in the release of CL and cytidine monophosphate. Cardiolipin remodelling begins with the removal of an acyl chain to form 1-monolysocardiolipin (1-MLCL) via the lipase Cld1p. This is followed by the enzyme Taz1p transferring an acyl chain from a phospholipid (e.g. phosphatidylcholine) to reform cardiolipin.